AGORA2 Clostridioides difficile QCD 63q42: genome-scale metabolic model of Clostridioides difficile QCD 63q42 (version 2.01)
AGORA2 reconstructs the metabolism of human-associated microbes: drafts from KBase/ModelSEED refined with the DEMETER pipeline (Heinken et al. 2023, PMID 36658342).

The model has 1759 reactions, 1662 metabolites and 1368 genes. Metabolites by compartment: cytosol 1457, extracellular space 205.

Subsystems (reactions, genes):
- Exchange/demand reaction: 222, 123
- Transport, extracellular: 199, 216
- Glycerophospholipid metabolism: 175, 52
- Fatty acid synthesis: 109, 8
- Nucleotide interconversion: 62, 53
- Cell wall biosynthesis: 54, 43
- Xenobiotics metabolism: 43, 40
- Glycolysis/gluconeogenesis: 40, 80
- Valine, leucine, and isoleucine metabolism: 33, 16
- Arginine and proline metabolism: 29, 61
- Folate metabolism: 29, 32
- Vitamin B12 metabolism: 29, 22
- Methionine and cysteine metabolism: 26, 40
- Pyruvate metabolism: 25, 47
- NAD metabolism: 21, 25
- Fructose and mannose metabolism: 20, 39
- Phenylalanine metabolism: 20, 25
- Ubiquinone and other terpenoid-quinone biosynthesis: 18, 3
- Peptide metabolism: 18, 7
- Pyrimidine catabolism: 18, 25
- Butanoate metabolism: 17, 28
- Citric acid cycle: 17, 16
- Purine catabolism: 17, 28
- Glycine, serine, alanine, and threonine metabolism: 17, 33
- Reactions with no subsystem: 17, 19
- Histidine metabolism: 16, 20
- Flavonoid, isoflavonoid, and polyphenol metabolism: 16, 13
- Pentose phosphate pathway: 16, 34
- Propanoate metabolism: 14, 17
- Aminosugar metabolism: 14, 22
- Starch and sucrose metabolism: 14, 34
- Terpenoid backbone biosynthesis: 14, 12
- Glyoxylate and dicarboxylate metabolism: 14, 18
- Lysine metabolism: 13, 29
- Tyrosine metabolism: 13, 35
- Tryptophan metabolism: 13, 12
- Pentose and glucuronate interconversions: 13, 24
- Alanine and aspartate metabolism: 13, 20
- Miscellaneous: 13, 30
- Vitamin B2 metabolism: 13, 20
- CoA synthesis: 12, 15
- Thiamine metabolism: 12, 23
- Glutamate metabolism: 11, 14
- Fatty acid oxidation: 11, 14
- Purine synthesis: 11, 12
- Pyrimidine synthesis: 11, 20
- Glutathione metabolism: 10, 13
- Bile acid metabolism: 10, 33
- Vitamin B6 metabolism: 9, 12
- Drug metabolism: 9, 4
- Beta-alanine metabolism: 8, 15
- Urea cycle: 8, 13
- Sulfur metabolism: 8, 22
- Galactose metabolism: 8, 20
- Plant polysaccharide degradation: 7, 13
- Heme synthesis: 7, 4
- Sphingolipid metabolism: 6, 10
- Cholesterol metabolism: 6, 6
- Caffeine metabolism: 5, 2
- Benzoate degradation: 5, 4
- Nitrogen metabolism: 5, 3
- O-glycan degradation: 5, 7
- Stickland reaction: 5, 0
- Nucleotide salvage pathway: 4, 7
- N-glycan degradation: 4, 7
- Biotin metabolism: 4, 8
- Inositol phosphate metabolism: 4, 5
- Zeatin biosynthesis: 3, 3
- Methane metabolism: 3, 3
- Nucleotide sugar metabolism: 3, 6
- Squalene and cholesterol synthesis: 3, 6
- Geraniol degradation: 3, 6
- Xylene degradation: 3, 2
- Chlorocyclohexane and chlorobenzene degradation: 2, 1
- Cyanoamino acid metabolism: 2, 5
- Tropane, piperidine and pyridine alkaloid biosynthesis: 2, 3
- Tetrahydrobiopterin metabolism: 2, 2
- Atrazine degradation: 2, 4
- Polyketide sugar unit biosynthesis: 2, 1
- Vitamin C metabolism: 2, 1
- tRNA Charging: 2, 1
- Bile acid synthesis: 2, 11
- Biosynthesis of siderophore group nonribosomal peptides: 2, 4
- Lipopolysaccharide biosynthesis: 2, 3
- Taurine and hypotaurine metabolism: 2, 8
- Histone phosphorylation: 2, 4
- Limonene and pinene degradation: 2, 2
- Vitamin A metabolism: 2, 11
- Selenoamino acid metabolism: 2, 5
- ROS detoxification: 2, 5
- Others: 2, 4
- Steroid metabolism: 1, 1
- Phosphonate and phosphinate metabolism: 1, 1
- C5-branched dibasic acid metabolism: 1, 3
- Toluene degradation: 1, 1
- Aminobenzoate degradation: 1, 1
- Nicotine degradation: 1, 1
- Alkaloid synthesis: 1, 1
- Ascorbate and aldarate metabolism: 1, 3
- Chloroalkane and chloroalkene degradation: 1, 1
- Naphthalene degradation: 1, 2
- Oxalate metabolism: 1, 1
- Oxidative phosphorylation: 1, 2
- Lipoate metabolism: 1, 3
- Isoquinoline alkaloid biosynthesis: 1, 2
- Carbon fixation in photosynthetic organisms: 1, 3
- Unassigned: 1, 3